AGORA2 Bacillus cereus VD166: Histidine metabolism
Organism: Bacillus cereus VD166
21 reactions and 36 genes.

reaction | equation | compartment | EC | gene rule | PMID
4-imidazolone-5-propanoate:oxygen oxidoreductase | Hydrogen peroxide + Hydantoin-5-propionate <-> 4-Imidazolone-5-propanoate + H2O + O2 | cytosol | - | WP_000940066.1 | -
Imidazolonepropionase | 4-Imidazolone-5-propanoate + H2O -> N-Formimidoyl-L-glutamate + H+ | cytosol | 3.5.2.7 | (WP_000887536.1 or IK9_RS06230) or (IK9_RS25480 or WP_000711563.1) | -
formimidoylglutamase | N-Formimidoyl-L-glutamate + H2O + H+ -> Formamide + L-glutamate | cytosol | 3.5.3.8 | IK9_RS06235 or IK9_RS24770 | -
Histidinol-phosphate aminotransferase (EC 2.6.1.9) | 2-Oxoglutarate + L-Histidinol phosphate <-> L-glutamate + 3-(Imidazol-4-yl)-2-oxopropyl phosphate | cytosol | 2.6.1.9 | 1053240.3.2031_9.peg or 1053240.3.3339_9.peg | -
ATP phosphoribosyltransferase | ATP + 5-Phospho-alpha-D-ribose 1-diphosphate -> Diphosphate + 1-(5-Phosphoribosyl)-ATP | cytosol | 2.4.2.17 | 1053240.3.3453_2.peg | -
phosphoribosyl-ATP pyrophosphatase | H2O + 1-(5-Phosphoribosyl)-ATP -> H+ + Diphosphate + 1-(5-Phosphoribosyl)-AMP | cytosol | 3.6.1.31 | 1053240.3.3445_4.peg | -
phosphoribosyl-AMP cyclohydrolase | H2O + 1-(5-Phosphoribosyl)-AMP -> 1-(5-Phosphoribosyl)-5-[(5-phosphoribosylamino)methylideneamino]imidazole-4-carboxamide | cytosol | 3.5.4.19 | 1053240.3.3446_5.peg | -
1-(5-phosphoribosyl)-5-[(5-phosphoribosylamino)methylideneamino)imidazole-4-carboxamide isomerase | 1-(5-Phosphoribosyl)-5-[(5-phosphoribosylamino)methylideneamino]imidazole-4-carboxamide <-> 5-[(5-phospho-1-deoxyribulos-1-ylamino)methylideneamino]-1-(5-phosphoribosyl)imidazole-4-carboxamide | cytosol | 5.3.1.16 | 1053240.3.3448_6.peg | -
Imidazole-glycerol-3-phosphate synthase | L-glutamine + 5-[(5-phospho-1-deoxyribulos-1-ylamino)methylideneamino]-1-(5-phosphoribosyl)imidazole-4-carboxamide -> 5-Amino-1-(5-Phospho-D-ribosyl)imidazole-4-carboxamide + D-erythro-1-(Imidazol-4-yl)glycerol 3-phosphate + L-glutamate + H+ | cytosol | 2.4.2.- | 1053240.3.3449_7.peg | -
imidazoleglycerol-phosphate dehydratase | D-erythro-1-(Imidazol-4-yl)glycerol 3-phosphate -> H2O + 3-(Imidazol-4-yl)-2-oxopropyl phosphate | cytosol | 4.2.1.19 | 1053240.3.3450_8.peg | -
histidinol-phosphatase | H2O + L-Histidinol phosphate -> L-Histidinol + phosphate | cytosol | 3.1.3.15 | 1053240.3.2742_14.peg or 1053240.3.3444_11.peg | -
histidinol dehydrogenase | H2O + L-Histidinol + 2 NAD+ -> 3 H+ + L-histidine + 2 NADH | cytosol | 1.1.1.23 | 1053240.3.3451_15.peg | -
Formation of Methyl-Histidine | S-Adenosyl-L-methionine + L-histidine <-> 3-Methylhistidine + S-Adenosyl-L-homocysteine + H+ | cytosol | - | IK9_RS18235 or WP_000444381.1 | -
Histidase | L-histidine -> Ammonium + Urocanate | cytosol | 4.3.1.3 | IK9_RS06220 or WP_000631879.1 | -
Urocanase | H2O + Urocanate -> 4-Imidazolone-5-propanoate | cytosol | 4.2.1.49 | IK9_RS06225 or WP_000416948.1 | -
Acetyl-CoA:L-histidine N-acetyltransferase | Acetyl-CoA + L-histidine <-> CoA + H+ + N-Acetyl-L-histidine | cytosol | - | WP_000288156.1 or IK9_RS30010 | -
L-histidinol:NAD+ oxidoreductase | L-Histidinol + NAD+ <-> H+ + L-Histidinal + NADH | cytosol | - | (IK9_RS17255 or WP_000402933.1 or WP_000490301.1) or (WP_000490301.1 or WP_000402933.1 or IK9_RS17255) | -
L-histidinal:NAD+ oxidoreductase | H2O + L-Histidinal + NAD+ -> 2 H+ + L-histidine + NADH | cytosol | - | (WP_000402933.1 or WP_000490301.1 or IK9_RS17255) or (IK9_RS17255 or WP_000490301.1 or WP_000402933.1) | -
Imidazole Acetaldeyde Dehydrogenase | H2O + imidazole-4-acetaldehyde + NAD+ -> 2 H+ + imidazol-4-ylacetate + NADH | cytosol | 1.2.1.3 | WP_000028375.1 or IK9_RS17890 or IK9_RS06710 or WP_000716484.1 or WP_000920973.1 | -
iad[c] amidohydrolase | H2O + Indole-3-acetamide -> indole-3-acetate + Ammonium | cytosol | 3.5.1.4 | IK9_RS04350 | -
N-Formyl-L-aspartate amidohydrolase | H2O + N-Formyl-L-aspartate <-> L-aspartate + Formate | cytosol | - | IK9_RS13570 | -

Genes: IK9_RS18235, WP_000444381.1, WP_000940066.1, 1053240.3.3453_2.peg, IK9_RS06235, IK9_RS24770, IK9_RS06220, WP_000631879.1, WP_000288156.1, IK9_RS30010, 1053240.3.3451_15.peg, IK9_RS17255, WP_000402933.1, WP_000490301.1, 1053240.3.2742_14.peg, 1053240.3.3444_11.peg, 1053240.3.2031_9.peg, 1053240.3.3339_9.peg, 1053240.3.3449_7.peg, 1053240.3.3450_8.peg, WP_000028375.1, IK9_RS17890, IK9_RS06710, WP_000716484.1, WP_000920973.1, IK9_RS04350, WP_000887536.1, IK9_RS06230, IK9_RS25480, WP_000711563.1, IK9_RS13570, 1053240.3.3446_5.peg, 1053240.3.3445_4.peg, 1053240.3.3448_6.peg, IK9_RS06225, WP_000416948.1